Buchnera_aphidicola_str._APS_(Acyrthosiphon_pisum)_SEED_model (yw595/SEED): TCA Cycle
Organism: Buchnera aphidicola str. APS (Acyrthosiphon pisum)
4 reactions and 3 genes.

reaction | equation | compartment | EC | gene rule | PMID
rxn01241: Dihydrolipoamide:NAD+ oxidoreductase | NAD + Dihydrolipoamide <=> NADH + H+ + Lipoamide | cytosol | 1.8.1.4 | peg.206 | -
rxn02376: 3-Carboxy-1-hydroxypropyl-ThPP:lipoamde | Lipoamide + 3-Carboxy-1-hydroxypropyl-ThPP <=> TPP + S-Succinyldihydrolipoamide | cytosol | 1.2.4.2 | peg.293 | -
rxn00441: 2-Oxoglutarate:Thiamin diphosphate 2-oxidoreductase(decarboxylating | 2-Oxoglutarate + TPP + H+ => CO2 + 3-Carboxy-1-hydroxypropyl-ThPP | cytosol | 1.2.4.2 | peg.293 | -
rxn01872: succinyl-CoA:enzyme N6-(dihydrolipoyl)lysine S-succinyltransferase | Succinyl-CoA + Dihydrolipoamide <=> CoA + S-Succinyldihydrolipoamide | cytosol | 2.3.1.61 | peg.294 | -